2-Oxocarboxylic acid metabolism - Wolbachia endosymbiont of Brugia pahangi
KEGG pathway web01210
Organism: Wolbachia endosymbiont of Brugia pahangi (Prokaryotes > Bacteria > Alphaproteobacteria > Wolbachia)
Derived from the reference map by orthology, which does not show that the pathway is active here.
Class: Pathway map

[Citrate cycle, first carbon oxidation, oxaloacetate => 2-oxoglutarate (module M00010, complete in this genome)]
1. Oxaloacetate + Acetyl-CoA => Citrate. Citrate + CoA <=> Acetyl-CoA + H2O + Oxaloacetate (R00351, EC 2.3.3.1). Catalysed by citrate synthase: gltA (WBP_0877).
2. Citrate => Isocitrate. Citrate <=> cis-Aconitate + H2O (R01325, EC 4.2.1.3). Catalysed by aconitate hydratase A / 2-methylisocitrate dehydratase: acnA (WBP_0156). Then: Isocitrate <=> cis-Aconitate + H2O (R01900, EC 4.2.1.3). Catalysed by aconitate hydratase A / 2-methylisocitrate dehydratase: acnA. Alternatively: Citrate <=> Isocitrate (R01324, EC 4.2.1.3). Catalysed by aconitate hydratase A / 2-methylisocitrate dehydratase: acnA.
3. Isocitrate => 2-Oxoglutarate. Isocitrate + NADP+ <=> Oxalosuccinate + NADPH + H+ (R01899, EC 1.1.1.42). Catalysed by isocitrate dehydrogenase: icd (WBP_0398). Then: Oxalosuccinate <=> 2-Oxoglutarate + CO2 (R00268, EC 1.1.1.42). Catalysed by isocitrate dehydrogenase: icd. Alternatively: Isocitrate + NADP+ <=> 2-Oxoglutarate + CO2 + NADPH + H+ (R00267, EC 1.1.1.42). Catalysed by isocitrate dehydrogenase: icd.

[Further reactions]
N-Acetyl-L-glutamate => N-Acetyl-L-glutamate 5-phosphate. ATP + N-Acetyl-L-glutamate <=> ADP + N-Acetyl-L-glutamate 5-phosphate (R02649, EC 2.7.2.8). Catalysed by acetylglutamate kinase: argB (WBP_0409).
N-Acetyl-L-glutamate 5-semialdehyde => N-Acetylornithine. N-Acetylornithine + 2-Oxoglutarate <=> N-Acetyl-L-glutamate 5-semialdehyde + L-Glutamate (R02283, EC 2.6.1.11). Catalysed by acetylornithine/N-succinyldiaminopimelate aminotransferase: WBP_0679.
L-Aspartate => 4-Phospho-L-aspartate. ATP + L-Aspartate <=> ADP + 4-Phospho-L-aspartate (R00480, EC 2.7.2.4). Catalysed by aspartate kinase: WBP_0296.
4-Phospho-L-aspartate => L-Aspartate 4-semialdehyde. L-Aspartate 4-semialdehyde + Orthophosphate + NADP+ <=> 4-Phospho-L-aspartate + NADPH + H+ (R02291, EC 1.2.1.11). Catalysed by aspartate-semialdehyde dehydrogenase: asd (WBP_0048).
Links 2-Oxoglutarate + L-Phenylalanine and L-Glutamate + Phenylpyruvate. L-Phenylalanine + 2-Oxoglutarate <=> Phenylpyruvate + L-Glutamate (R00694, EC 2.6.1.1). Catalysed by aspartate aminotransferase: WBP_0002.
Links 2-Oxoglutarate + L-Tyrosine and L-Glutamate + 3-(4-Hydroxyphenyl)pyruvate. L-Tyrosine + 2-Oxoglutarate <=> 3-(4-Hydroxyphenyl)pyruvate + L-Glutamate (R00734, EC 2.6.1.1). Catalysed by aspartate aminotransferase: WBP_0002.
2-Oxoglutarate => Succinyl-CoA. 2-Oxoglutarate + CoA + NAD+ <=> Succinyl-CoA + CO2 + NADH + H+ (R08549, EC 1.2.1.105). Catalysed by 2-oxoglutarate dehydrogenase E1 component: WBP_0341; dihydrolipoyl dehydrogenase: WBP_0129, WBP_0131; 2-oxoglutarate dehydrogenase E2 component (dihydrolipoamide succinyltransferase): sucB (WBP_0924).
2-Oxoadipate => Glutaryl-CoA. 2-Oxoadipate + CoA + NAD+ <=> Glutaryl-CoA + CO2 + NADH + H+ (R01933, EC 1.2.1.-). Catalysed by dihydrolipoyl dehydrogenase: WBP_0129, WBP_0131; 2-oxoglutarate dehydrogenase E2 component (dihydrolipoamide succinyltransferase): sucB.
Pyruvate => Acetyl-CoA. Pyruvate + CoA + NAD+ <=> Acetyl-CoA + CO2 + NADH + H+ (R00209, EC 1.2.1.104). Catalysed by pyruvate dehydrogenase E1 component subunit alpha: pdhA (WBP_0478); pyruvate dehydrogenase E1 component subunit beta: WBP_0777; dihydrolipoyl dehydrogenase: WBP_0129, WBP_0131; pyruvate dehydrogenase E2 component (dihydrolipoyllysine-residue acetyltransferase): WBP_0893.
3-Methyl-2-oxobutanoic acid => 2-Methylpropanoyl-CoA. 3-Methyl-2-oxobutanoic acid + CoA + NAD+ <=> 2-Methylpropanoyl-CoA + CO2 + NADH + H+ (R01210, EC 1.2.1.25). Catalysed by dihydrolipoyl dehydrogenase: WBP_0129, WBP_0131.
(S)-3-Methyl-2-oxopentanoic acid => (S)-2-Methylbutanoyl-CoA. (S)-3-Methyl-2-oxopentanoic acid + CoA + NAD+ <=> (S)-2-Methylbutanoyl-CoA + CO2 + NADH + H+ (R03171, EC 1.2.1.25). Catalysed by dihydrolipoyl dehydrogenase: WBP_0129, WBP_0131.
Oxaloacetate <=> L-Aspartate. L-Aspartate + 2-Oxoglutarate <=> Oxaloacetate + L-Glutamate (R00355, EC 2.6.1.1). Catalysed by aspartate aminotransferase: WBP_0002.
4-Methyl-2-oxopentanoate => 3-Methylbutanoyl-CoA. 4-Methyl-2-oxopentanoate + CoA + NAD+ <=> 3-Methylbutanoyl-CoA + CO2 + NADH + H+ (R01651, EC 1.2.1.25). Catalysed by dihydrolipoyl dehydrogenase: WBP_0129, WBP_0131.

[Modules complete in this genome]
Citrate cycle, first carbon oxidation, oxaloacetate => 2-oxoglutarate (M00010)
Citrate cycle, second carbon oxidation, 2-oxoglutarate => oxaloacetate (M00011)
Pyruvate oxidation, pyruvate => acetyl-CoA (M00307)
